AGORA2 Streptococcus agalactiae ILRI005: Fructose and mannose metabolism
Organism: Streptococcus agalactiae ILRI005
15 reactions and 29 genes.

1. ATP:erythritol 4-phosphotransferase (ETLPT)
   ATP + Erythritol <-> ADP + D-Erythritol 4-phosphate  (cytosol)
   Genes: MSA_RS01645 or WP_016480281.1

2. Fructose-2, 6-Bisphosphate 2-Phosphatase (FBP26), EC 3.1.3.46
   beta-D-fructofuranose 2,6-bisphosphate(4-) + H2O -> D-Fructose 6-phosphate + phosphate  (cytosol)
   Genes: MSA_RS07050

3. ADP:D-fructose-6-phosphate 1-phosphotransferase (ADP1P)
   ADP + D-Fructose 6-phosphate <-> AMP + D-Fructose 1,6-bisphosphate + H+  (cytosol)
   Genes: WP_016480204.1 or MSA_RS00870

4. D-Fructose-6-phosphate D-erythrose-4-phosphate-lyase (F6PE4PL), EC 4.1.2.22
   D-Fructose 6-phosphate + phosphate -> Acetyl phosphate + D-Erythrose 4-phosphate + H2O  (cytosol)
   Genes: MSA_RS09360

5. Mannose-6-Phosphate Isomerase (MAN6PI), EC 5.3.1.8
   D-Mannose 6-phosphate <-> D-Fructose 6-phosphate  (cytosol)
   Genes: WP_001294263.1 or MSA_RS08780 or MSA_RS08610

6. Fucokinase (FK), EC 2.7.1.52
   ATP + L-fucose -> ADP + L-Fucose 1-phosphate + H+  (cytosol)
   Genes: WP_016480903.1 or MSA_RS06710 or WP_000640758.1 or MSA_RS07120

7. Alpha-galactosidase (EC 3.2.1.22) (MANA4)
   H2O + mannotriose (beta-1,4) <-> D-Galactose + Melibiose  (cytosol)
   Genes: WP_016480386.1 or MSA_RS02595

8. Phosphomannomutase (PMANM), EC 5.4.2.8
   D-Mannose 1-phosphate <-> D-Mannose 6-phosphate  (cytosol)
   Genes: WP_016480425.1

9. Rhamnulose-1-phosphate aldolase (RMPA), EC 4.1.2.19
   L-Rhamnulose 1-phosphate <-> Dihydroxyacetone phosphate + (S)-lactaldehyde  (cytosol)
   Genes: (MSA_RS02555 or WP_000221976.1) or MSA_RS09360

10. D-Fructose 1-Phosphate D-Glyceraldehyde-3-Phosphate-Lyase (FBA2), EC 4.1.2.13
   D-Fructose 1-phosphate <-> Dihydroxyacetone phosphate + D-Glyceraldehyde  (cytosol)
   Genes: MSA_RS00910

11. Triokinase (TRIOK), EC 2.7.1.28
   ATP + D-Glyceraldehyde -> ADP + Glyceraldehyde 3-phosphate + H+  (cytosol)
   Genes: MSA_RS04560 or QOR44_RS03790 or MSA_RS05595

12. salicylaldehyde:NAD+ oxidoreductase (SCALDOR)
   H2O + NAD+ + Salicylaldehyde <-> 2 H+ + NADH + Salicylic acid, o-Hydroxybenzoic acid  (cytosol)
   Genes: MSA_RS05695 or WP_016480782.1

13. xylose isomerase (XYLI2), EC 5.3.1.5
   D-glucose <-> D-Fructose  (cytosol)
   Genes: MSA_RS02315 or WP_016480345.1

14. Hexokinase (D-Fructose:ATP) (HEX7), EC 2.7.1.1, 2.7.1.4
   ATP + D-Fructose -> ADP + D-Fructose 6-phosphate + H+  (cytosol)
   Genes: WP_016481160.1 or MSA_RS08785

15. Ketohexokinase (KHK), EC 2.7.1.3
   ATP + D-Fructose -> ADP + D-Fructose 1-phosphate + H+  (cytosol)
   Genes: MSA_RS05225

Genes: WP_016480204.1, MSA_RS00870, MSA_RS01645, WP_016480281.1, MSA_RS09360, MSA_RS00910, MSA_RS07050, WP_016480903.1, MSA_RS06710, WP_000640758.1, MSA_RS07120, WP_016481160.1, MSA_RS08785, MSA_RS05225, WP_001294263.1, MSA_RS08780, MSA_RS08610, WP_016480386.1, MSA_RS02595, WP_016480425.1, MSA_RS02555, WP_000221976.1, MSA_RS05695, WP_016480782.1, MSA_RS04560, QOR44_RS03790, MSA_RS05595, MSA_RS02315, WP_016480345.1